Murein Biosynthesis in an organism or community that the file does not name
Subsystem of CP032419 (sDiegoMart/coralme), a genome-scale metabolic model of an organism or community that the file does not name. It holds 12 reactions and 9 genes.
The model file names no subsystems; reactions are grouped by the subsystem or pathway that their identifiers have in BiGG, VMH, KEGG or MetaCyc, so a group may be only a fragment of its pathway.

- H2O + Two linked disacharide pentapeptide and tripeptide murein units (uncrosslinked, middle of chain) -> D-Alanine + Two linked disacharide tetrapeptide and tripeptide murein units (uncrosslinked, middle of chain) in the periplasm. Murein D,D-carboxypeptidase (murein5p3p) (periplasm) (EC 3.4.16.4, 3.4.21.-), encoded by G_PA14_12100 [D3880_19515] or G_PA14_24690 [D3880_14420].
- 2 Undecaprenyl-diphospho-N-acetylmuramoyl-(N-acetylglucosamine)-L-ala-D-glu-meso-2,6-diaminopimeloyl-D-ala-D-ala [cytosol] -> 2 H+ [cytosol] + 2 Undecaprenyl diphosphate [cytosol] + Two linked disacharide pentapeptide murein units (uncrosslinked, middle of chain) [periplasm]. Murein polymerizing transglycosylase (EC 2.4.1.-, 2.4.1.129), encoded by (G_PA14_62200 [D3880_04470] and G_PA14_57360 [D3880_18305] and G_PA14_60390 [D3880_19080]) or (G_PA14_66670 [D3880_20515] and G_PA14_57360 [D3880_18305] and G_PA14_60390 [D3880_19080]) or (G_PA14_04950 [D3880_01370] and G_PA14_57360 [D3880_18305] and G_PA14_60390 [D3880_19080]).
- Two linked disacharide pentapeptide murein units (uncrosslinked, middle of chain) -> D-Alanine + Two disacharide linked murein units, pentapeptide crosslinked tetrapeptide (A2pm->D-ala) (middle of chain) in the periplasm. Murein crosslinking transpeptidase 1A:(A2pm->D-ala) (periplasm) (EC 2.4.1.-, 2.4.1.129), encoded by G_PA14_12060 [D3880_19535] or G_PA14_57425 [D3880_18330] or G_PA14_62200 [D3880_04470] or G_PA14_66670 [D3880_20515].
- H2O + Two disacharide linked murein units, pentapeptide crosslinked tetrapeptide (A2pm->D-ala) (middle of chain) -> D-Alanine + Two disacharide linked murein units, tetrapeptide corsslinked tetrapeptide (A2pm->D-ala) (middle of chain) in the periplasm. Murein D,D-carboxypeptidase (murein5px4p) (periplasm) (EC 3.4.16.4, 3.4.21.-), encoded by G_PA14_12100 [D3880_19515] or G_PA14_24690 [D3880_14420].
- H2O + Two disacharide linked murein units, pentapeptide crosslinked tetrapeptide (A2pm->D-ala) (middle of chain) -> D-Alanyl-D-alanine + Two disacharide linked murein units, tripeptide crosslinked tetrapeptide (A2pm->D-ala) (middle of chain) in the periplasm. Murein L,D-carboxypeptidase (murein5px4p) (periplasm) (EC 3.4.17.13), no gene assigned.
- Two linked disacharide pentapeptide murein units (uncrosslinked, middle of chain) -> D-Alanyl-D-alanine + Two disacharide linked murein units, pentapeptide corsslinked tripeptide (A2pm->A2pm) (middle of chain) in the periplasm. Murein crosslinking transpeptidase 1B:(A2pm->A2pm) (periplasm) (EC 2.4.1.-, 2.4.1.129), encoded by G_PA14_62200 [D3880_04470] or G_PA14_66670 [D3880_20515].
- H2O + Two disacharide linked murein units, pentapeptide corsslinked tripeptide (A2pm->A2pm) (middle of chain) -> D-Alanyl-D-alanine + Two disacharide linked murein units, tripeptide crosslinked tripeptide (A2pm->A2pm) (middle of chain) in the periplasm. Murein L,D-carboxypeptidase (murein5px3p) (periplasm) (EC 3.4.17.13), no gene assigned.
- H2O + Two linked disacharide pentapeptide murein units (uncrosslinked, middle of chain) -> D-Alanine + Two linked disacharide pentapeptide and tetrapeptide murein units (uncrosslinked, middle of chain) in the periplasm. Murein D,D-carboxypeptidase (murein5p5p) (periplasm) (EC 3.4.16.4, 3.4.21.-), encoded by G_PA14_12100 [D3880_19515] or G_PA14_24690 [D3880_14420].
- H2O + Two linked disacharide pentapeptide and tetrapeptide murein units (uncrosslinked, middle of chain) -> D-Alanine + Two linked disacharide tetrapeptide murein units (uncrosslinked, middle of chain) in the periplasm. Murein D,D-carboxypeptidase (murein5p4p) (periplasm) (EC 3.4.16.4, 3.4.21.-), encoded by G_PA14_12100 [D3880_19515] or G_PA14_24690 [D3880_14420].
- Undecaprenyl-diphospho-N-acetylmuramoyl-(N-acetylglucosamine)-L-ala-D-glu-meso-2,6-diaminopimeloyl-D-ala-D-ala [cytosol] + Two linked disacharide pentapeptide murein units (uncrosslinked, middle of chain) [periplasm] -> H+ [cytosol] + Undecaprenyl diphosphate [cytosol] + Three linked disacharide pentapeptide murein units (uncrosslinked, middle of chain) [periplasm]. Murein polymerizing transglycosylase 2 (three linked units) (EC 2.4.1.-, 2.4.1.129), encoded by (G_PA14_62200 [D3880_04470] and G_PA14_57360 [D3880_18305] and G_PA14_60390 [D3880_19080]) or (G_PA14_66670 [D3880_20515] and G_PA14_57360 [D3880_18305] and G_PA14_60390 [D3880_19080]) or (G_PA14_04950 [D3880_01370] and G_PA14_57360 [D3880_18305] and G_PA14_60390 [D3880_19080]).
- Three linked disacharide pentapeptide murein units (uncrosslinked, middle of chain) -> 2 D-Alanine + Three disacharide linked murein units (pentapeptide crosslinked tetrapeptide (A2pm->D-ala) tetrapeptide corsslinked tetrapeptide (A2pm->D-ala)) (middle of chain) in the periplasm. Murein crosslinking transpeptidase 1A:(A2pm->D-ala) (periplasm) (EC 2.4.1.-, 2.4.1.129), encoded by G_PA14_57425 [D3880_18330] or G_PA14_66670 [D3880_20515] or G_PA14_62200 [D3880_04470].
- H2O + Three disacharide linked murein units (pentapeptide crosslinked tetrapeptide (A2pm->D-ala) tetrapeptide corsslinked tetrapeptide (A2pm->D-ala)) (middle of chain) -> D-Alanine + Three disacharide linked murein units (tetrapeptide crosslinked tetrapeptide (A2pm->D-ala) & tetrapeptide corsslinked tetrapeptide (A2pm->D-ala)) (middle of chain) in the periplasm. Murein D,D-carboxypeptidase (murein5px4px4p) (periplasm) (EC 3.4.16.4, 3.4.21.-), encoded by G_PA14_12100 [D3880_19515] or G_PA14_24690 [D3880_14420].